# De Novo Triacylglycerol Biosynthesis TG(22:0/i-17:0/17:0) (SMP0036630, PW037532)

Organism: Homo sapiens
Category: Metabolite Pathway / Metabolic

## Description
A triglyceride (TG, triacylglycerol, TAG, or triacylglyceride) is an ester derived from glycerol and three fatty acids. Triglycerides are the main constituents of body fat in humans and other animals, as well as vegetable fat. They are also present in the blood to enable the bidirectional transference of adipose fat and blood glucose from the liver, and are a major component of human skin oils. (Wikipedia) De novo biosynthesis of triglycerides is also known as the phosphatidic acid pathway, and it is mainly associated with the liver and adipose tissue. All membrane-localized enzymes are coloured dark green in the image. First, dihydroxyacetone phosphate (or glycerone phosphate) from glycolysis is used by the cytosolic enzyme glycerol-3-phosphate dehydrogenase [NAD(+)] to synthesize sn-glycerol 3-phosphate. Second, the mitochondrial outer membrane enzyme glycerol-3-phosphate acyltransferase esterifies an acyl-group to the sn-1 position of sn-glycerol 3-phosphate to form 1-acyl-sn-glycerol 3-phosphate (lysophosphatidic acid or LPA). The next three steps are localized to the endoplasmic reticulum membrane. The enzyme 1-acyl-sn-glycerol-3-phosphate acyltransferase converts LPA into phosphatidic acid (1,2-diacyl-sn-glycerol 3-phosphate) by esterifying an acyl-group to the sn-2 position of the glycerol backbone. Next, magnesium-dependent phosphatidate phosphatase catalyzes the conversion of phosphatidic acid into diacylglycerol. Last, the enzyme diacylglycerol O-acyltransferase synthesizes triacylglycerol from diacylglycerol and a fatty acyl-CoA.

## Proteins
Glycerol-3-phosphate acyltransferase 1, mitochondrial (GPAM, Q9HCL2); Glycerol-3-phosphate dehydrogenase [NAD(+)], cytoplasmic (GPD1, P21695); 1-acyl-sn-glycerol-3-phosphate acyltransferase alpha (AGPAT1, Q99943); Diacylglycerol O-acyltransferase 1 (DGAT1, O75907); Phosphatidate phosphatase LPIN1 (LPIN1, Q14693)

## Metabolites
Coenzyme A; DG(22:0/i-17:0/0:0); Dihydroxyacetone phosphate; Docosanoyl-CoA; Glycerol 3-phosphate; Heptadecanoyl-CoA; Hydrogen Ion; Isoheptadecanoyl-CoA; LPA(22:0/0:0); NAD; NADH; PA(22:0/i-17:0); Phosphate; TG(22:0/i-17:0/17:0); Water

## Reactions and transport
1. NADH + Dihydroxyacetone phosphate + Hydrogen Ion => NAD + Glycerol 3-phosphate; enzyme: Glycerol-3-phosphate dehydrogenase [NAD(+)], cytoplasmic (GPD1)
2. Docosanoyl-CoA + Glycerol 3-phosphate => Coenzyme A + LPA(22:0/0:0); enzyme: Glycerol-3-phosphate acyltransferase 1, mitochondrial (GPAM)
3. Isoheptadecanoyl-CoA + LPA(22:0/0:0) => Coenzyme A + PA(22:0/i-17:0); enzyme: 1-acyl-sn-glycerol-3-phosphate acyltransferase alpha (AGPAT1)
4. PA(22:0/i-17:0) + Water => DG(22:0/i-17:0/0:0) + Phosphate; enzyme: Phosphatidate phosphatase LPIN1 (LPIN1)
5. Heptadecanoyl-CoA + DG(22:0/i-17:0/0:0) => Coenzyme A + TG(22:0/i-17:0/17:0); enzyme: Diacylglycerol O-acyltransferase 1 (DGAT1)

## Linked pathways
Glycolysis via Dihydroxyacetone phosphate

## References
PMID 18238778, PMID 21873652, PMID 16214399, PMID 8944226, PMID 24549054, PMID 7772607, PMID 14702039, PMID 17974005